One subsystem of Path2Models BMID000000140872, a genome-scale metabolic model of Lactobacillus fermentum (strain NBRC 3956 / LMG 18251): 26 reactions and 19 genes.
The model assigns no subsystems; reactions are grouped by the KEGG pathway of their KEGG reaction, so a group may be only a fragment of its pathway. Arrows are two-way because the pipeline did not curate directions.

1. 5,10-Methylenetetrahydrofolate:dUMP C-methyltransferase, EC 2.1.1.45
   (6R)-5,10-methylenetetrahydrofolate + dUMP ⇌ dTMP + dihydrofolate(2-)  (intracellular)
   Genes: LAF_0887 or MetaCyc_GJ2S_932_MONOMER
   KEGG R02101

2. 5,6,7,8-tetrahydrofolate:NAD+ oxidoreductase, EC 1.5.1.3
   H(+) + NADH(2-) + dihydrofolate(2-) ⇌ (6S)-5,6,7,8-tetrahydrofolate + NAD(+)  (intracellular)
   Genes: LAF_0888
   KEGG R00936

3. dihydrofolate:NAD+ oxidoreductase, EC 1.5.1.3
   H(+) + NADH(2-) + folate ⇌ dihydrofolate(2-) + NAD(+)  (intracellular)
   Genes: LAF_0888
   KEGG R02235

4. 5,6,7,8-tetrahydrofolate:NADP+ oxidoreductase, EC 1.5.1.3
   H(+) + dihydrofolate(2-) + NADPH ⇌ NADP(+) + (6S)-5,6,7,8-tetrahydrofolate  (intracellular)
   Genes: LAF_0888 or MetaCyc_GJ2S_933_MONOMER
   KEGG R00939

5. dihydrofolate:NADP+ oxidoreductase, EC 1.5.1.3
   H(+) + NADPH + folate ⇌ dihydrofolate(2-) + NADP(+)  (intracellular)
   Genes: LAF_0888
   KEGG R02236

6. 5,10-methylenetetrahydrofolate:NADP+ oxidoreductase, EC 1.5.1.5
   (6R)-5,10-methylenetetrahydrofolate + NADP(+) ⇌ (6R)-5,10-methenyltetrahydrofolate + NADPH  (intracellular)
   Genes: LAF_1263 or MetaCyc_GJ2S_1310_MONOMER
   KEGG R01220

7. R04326, EC 2.1.2.2
   H2O + N(1)-(5-phospho-D-ribosyl)glycinamide(1-) + (6R)-5,10-methenyltetrahydrofolate ⇌ 2 H(+) + N(2)-formyl-N(1)-(5-phospho-D-ribosyl)glycinamide(2-) + (6S)-5,6,7,8-tetrahydrofolate  (intracellular)
   Genes: LAF_0130
   KEGG R04326

8. 10-Formyltetrahydrofolate:5'-phosphoribosylglycinamide formyltransferase, EC 2.1.2.2
   H(+) + N(2)-formyl-N(1)-(5-phospho-D-ribosyl)glycinamide(2-) + (6S)-5,6,7,8-tetrahydrofolate ⇌ 10-formyltetrahydrofolate(2-) + N(1)-(5-phospho-D-ribosyl)glycinamide(1-)  (intracellular)
   Genes: LAF_0130 or LAF_0117 or LAF_0131 or MetaCyc_GJ2S_132_MONOMER
   KEGG R04325

9. 10-Formyltetrahydrofolate:5'-phosphoribosyl-5-amino-4-imidazolecarboxamide formyltransferase, EC 2.1.2.3
   10-formyltetrahydrofolate(2-) + 5-amino-1-(5-phospho-D-ribosyl)imidazole-4-carboxamide(2-) ⇌ 5-formamido-1-(5-phospho-D-ribosyl)imidazole-4-carboxamide(2-) + (6S)-5,6,7,8-tetrahydrofolate  (intracellular)
   Genes: LAF_0131 or LAF_0117 or LAF_0130 or MetaCyc_GJ2S_133_MONOMER
   KEGG R04560

10. 5,10-Methylenetetrahydrofolate:glycine hydroxymethyltransferase, EC 2.1.2.1
   (6R)-5,10-methylenetetrahydrofolate + H2O + glycine ⇌ L-serine + (6S)-5,6,7,8-tetrahydrofolate  (intracellular)
   Genes: LAF_0430 or MetaCyc_GJ2S_454_MONOMER
   KEGG R00945

11. 10-Formyltetrahydrofolate:L-methionyl-tRNA N-formyltransferase, EC 2.1.2.9
   (6S)-5,6,7,8-tetrahydrofolate + N-formylmethionyl-tRNA(fMet) ⇌ 10-formyltetrahydrofolate(2-) + Met-tRNA(Met)  (intracellular)
   Genes: LAF_1251
   KEGG R03940

12. 5,10-Methenyltetrahydrofolate 5-hydrolase (decyclizing), EC 3.5.4.9, 6.3.4.3
   H2O + (6R)-5,10-methenyltetrahydrofolate ⇌ H(+) + 10-formyltetrahydrofolate(2-)  (intracellular)
   Genes: LAF_1263 or MetaCyc_GJ2S_1310_MONOMER
   KEGG R01655

13. Formate:tetrahydrofolate ligase (ADP-forming), EC 3.5.4.9, 6.3.4.3
   ATP + formate + (6S)-5,6,7,8-tetrahydrofolate ⇌ 10-formyltetrahydrofolate(2-) + ADP + phosphate  (intracellular)
   Genes: LAF_0117 or LAF_0130 or LAF_0131 or MetaCyc_GJ2S_119_MONOMER
   KEGG R00943

14. 10-Formyltetrahydrofolate amidohydrolase, EC 3.5.1.10
   H2O + 10-formyltetrahydrofolate(2-) ⇌ H(+) + formate + (6S)-5,6,7,8-tetrahydrofolate  (intracellular)
   KEGG R00944

15. 5,6,7,8-tetrahydrofolate:NAD+ oxidoreductase, EC 1.5.1.3
   2 H(+) + 2 NADH(2-) + folate ⇌ (6S)-5,6,7,8-tetrahydrofolate + 2 NAD(+)  (intracellular)
   Genes: LAF_0888
   KEGG R00937

16. 5,10-methylenetetrahydrofolate:NAD+ oxidoreductase, EC 1.5.1.15, 1.5.1.5
   (6R)-5,10-methylenetetrahydrofolate + NAD(+) ⇌ NADH(2-) + (6R)-5,10-methenyltetrahydrofolate  (intracellular)
   Genes: LAF_1263 or MetaCyc_GJ2S_1310_MONOMER
   KEGG R01218

17. 5-Formyltetrahydrofolate cyclo-ligase (ADP-forming), EC 6.3.3.2
   H(+) + ATP + 5-Formyltetrahydrofolate ⇌ H(+) + (6R)-5,10-methenyltetrahydrofolate + ADP + phosphate  (intracellular)
   Genes: LAF_1282
   KEGG R02301

18. 5-Formiminotetrahydrofolate ammonia-lyase (cyclizing), EC 4.3.1.4
   2 H(+) + 5-formimidoyltetrahydrofolate(2-) ⇌ NH4(+) + (6R)-5,10-methenyltetrahydrofolate  (intracellular)
   KEGG R02302

19. S-aminomethyldihydrolipoylprotein:(6S)-tetrahydrofolate aminomethyltransferase (ammonia-forming), EC 2.1.2.10
   NH4(+) + dihydrolipoylprotein + (6R)-5,10-methylenetetrahydrofolate ⇌ (6S)-5,6,7,8-tetrahydrofolate + S(8)-aminomethyldihydrolipoylprotein  (intracellular)
   Genes: LAF_0430
   KEGG R04125

20. 5,6,7,8-tetrahydrofolate:NADP+ oxidoreductase, EC 1.5.1.3
   2 H(+) + 2 NADPH + folate ⇌ 2 NADP(+) + (6S)-5,6,7,8-tetrahydrofolate  (intracellular)
   Genes: LAF_0888
   KEGG R00940

21. 5-Methyltetrahydrofolate:L-homocysteine S-methyltransferase, EC 2.1.1.13, 2.1.1.14
   L-methionine zwitterion + (6S)-5,6,7,8-tetrahydrofolate ⇌ homocysteine zwitterion + 5-methyltetrahydrofolate(2-)  (intracellular)
   Genes: LAF_0828 or MetaCyc_GJ2S_1670_MONOMER
   KEGG R00946

22. Trimethylsulfonium:tetrahydrofolate N-methyltransferase, EC 2.1.1.19
   H(+) + 5-methyltetrahydrofolate(2-) + dimethyl sulfide ⇌ trimethylsulfonium + (6S)-5,6,7,8-tetrahydrofolate  (intracellular)
   KEGG R02573

23. 5,10-Methylenetetrahydrofolate:D-alanine 2-hydroxymethyltransferase, EC 2.1.2.7
   D-alanine zwitterion + (6R)-5,10-methylenetetrahydrofolate + H2O ⇌ 2-methylserine zwitterion + (6S)-5,6,7,8-tetrahydrofolate  (intracellular)
   Genes: LAF_0430
   KEGG R01225

24. 5-Formiminotetrahydrofolate:glycine N-formiminotransferase, EC 2.1.2.4
   glycine + 5-formimidoyltetrahydrofolate(2-) ⇌ N-formimidoylglycine zwitterion + (6S)-5,6,7,8-tetrahydrofolate  (intracellular)
   Genes: MetaCyc_GJ2S_360_MONOMER
   KEGG R02729

25. 5-methyltetrahydrofolate:ferredoxin oxidoreductase, EC 1.5.7.1
   2 H(+) + 2 reduced ferredoxin + (6R)-5,10-methylenetetrahydrofolate ⇌ 2 oxidized ferredoxin + 5-methyltetrahydrofolate(2-)  (intracellular)
   KEGG R01217

26. 5-methyltetrahydrofolate:NAD+ oxidoreductase, EC 1.5.1.20
   H(+) + NADH(2-) + (6R)-5,10-methylenetetrahydrofolate ⇌ 5-methyltetrahydrofolate(2-) + NAD(+)  (intracellular)
   KEGG R07168

Subsystem: One carbon pool by folate